# Endothelial lipase (gene LIPG, UniProt Q9Y5X9, HMDBP00239, locus 18q21.1); also called EDL, EL, Endothelial cell-derived lipase (part 9 of 28)

Organism: Homo sapiens

## Associated metabolites
TG(20:0/20:5(5Z,8Z,11Z,14Z,17Z)/22:5(4Z,7Z,10Z,13Z,16Z)); TG(20:0/20:5(5Z,8Z,11Z,14Z,17Z)/18:3(9Z,12Z,15Z)); TG(20:0/20:5(5Z,8Z,11Z,14Z,17Z)/18:4(6Z,9Z,12Z,15Z)); TG(20:0/20:5(5Z,8Z,11Z,14Z,17Z)/20:4(8Z,11Z,14Z,17Z)); TG(20:0/20:5(5Z,8Z,11Z,14Z,17Z)/20:5(5Z,8Z,11Z,14Z,17Z)); TG(20:0/20:5(5Z,8Z,11Z,14Z,17Z)/22:5(7Z,10Z,13Z,16Z,19Z)); TG(20:0/20:5(5Z,8Z,11Z,14Z,17Z)/22:6(4Z,7Z,10Z,13Z,16Z,19Z)); TG(20:0/20:5(5Z,8Z,11Z,14Z,17Z)/O-18:0); TG(20:0/22:5(7Z,10Z,13Z,16Z,19Z)/20:0); TG(20:0/22:5(7Z,10Z,13Z,16Z,19Z)/22:0); TG(20:0/22:5(7Z,10Z,13Z,16Z,19Z)/24:0); TG(20:0/22:5(7Z,10Z,13Z,16Z,19Z)/14:1(9Z)); TG(20:0/22:5(7Z,10Z,13Z,16Z,19Z)/16:1(9Z)); TG(20:0/22:5(7Z,10Z,13Z,16Z,19Z)/18:1(11Z)); TG(20:0/22:5(7Z,10Z,13Z,16Z,19Z)/18:1(9Z)); TG(20:0/22:5(7Z,10Z,13Z,16Z,19Z)/20:1(11Z)); TG(20:0/22:5(7Z,10Z,13Z,16Z,19Z)/20:3(5Z,8Z,11Z)); TG(20:0/22:5(7Z,10Z,13Z,16Z,19Z)/22:1(13Z)); TG(20:0/22:5(7Z,10Z,13Z,16Z,19Z)/24:1(15Z)); TG(20:0/22:5(7Z,10Z,13Z,16Z,19Z)/18:2(9Z,12Z)); TG(20:0/22:5(7Z,10Z,13Z,16Z,19Z)/18:3(6Z,9Z,12Z)); TG(20:0/22:5(7Z,10Z,13Z,16Z,19Z)/20:2n6); TG(20:0/22:5(7Z,10Z,13Z,16Z,19Z)/20:3n6); TG(20:0/22:5(7Z,10Z,13Z,16Z,19Z)/20:4(5Z,8Z,11Z,14Z)); TG(20:0/22:5(7Z,10Z,13Z,16Z,19Z)/22:2(13Z,16Z)); TG(20:0/22:5(7Z,10Z,13Z,16Z,19Z)/22:4(7Z,10Z,13Z,16Z)); TG(20:0/22:5(7Z,10Z,13Z,16Z,19Z)/22:5(4Z,7Z,10Z,13Z,16Z)); TG(20:0/22:5(7Z,10Z,13Z,16Z,19Z)/18:3(9Z,12Z,15Z)); TG(20:0/22:5(7Z,10Z,13Z,16Z,19Z)/18:4(6Z,9Z,12Z,15Z)); TG(20:0/22:5(7Z,10Z,13Z,16Z,19Z)/20:4(8Z,11Z,14Z,17Z)); TG(20:0/22:5(7Z,10Z,13Z,16Z,19Z)/20:5(5Z,8Z,11Z,14Z,17Z)); TG(20:0/22:5(7Z,10Z,13Z,16Z,19Z)/22:5(7Z,10Z,13Z,16Z,19Z)); TG(20:0/22:5(7Z,10Z,13Z,16Z,19Z)/22:6(4Z,7Z,10Z,13Z,16Z,19Z)); TG(20:0/22:5(7Z,10Z,13Z,16Z,19Z)/O-18:0); TG(20:0/22:6(4Z,7Z,10Z,13Z,16Z,19Z)/20:0); TG(20:0/22:6(4Z,7Z,10Z,13Z,16Z,19Z)/22:0); TG(20:0/22:6(4Z,7Z,10Z,13Z,16Z,19Z)/24:0); TG(20:0/22:6(4Z,7Z,10Z,13Z,16Z,19Z)/14:1(9Z)); TG(20:0/22:6(4Z,7Z,10Z,13Z,16Z,19Z)/16:1(9Z)); TG(20:0/22:6(4Z,7Z,10Z,13Z,16Z,19Z)/18:1(11Z)); TG(20:0/22:6(4Z,7Z,10Z,13Z,16Z,19Z)/18:1(9Z)); TG(20:0/22:6(4Z,7Z,10Z,13Z,16Z,19Z)/20:1(11Z)); TG(20:0/22:6(4Z,7Z,10Z,13Z,16Z,19Z)/20:3(5Z,8Z,11Z)); TG(20:0/22:6(4Z,7Z,10Z,13Z,16Z,19Z)/22:1(13Z)); TG(20:0/22:6(4Z,7Z,10Z,13Z,16Z,19Z)/24:1(15Z)); TG(20:0/22:6(4Z,7Z,10Z,13Z,16Z,19Z)/18:2(9Z,12Z)); TG(20:0/22:6(4Z,7Z,10Z,13Z,16Z,19Z)/18:3(6Z,9Z,12Z)); TG(20:0/22:6(4Z,7Z,10Z,13Z,16Z,19Z)/20:2n6); TG(20:0/22:6(4Z,7Z,10Z,13Z,16Z,19Z)/20:3n6); TG(20:0/22:6(4Z,7Z,10Z,13Z,16Z,19Z)/20:4(5Z,8Z,11Z,14Z)); TG(20:0/22:6(4Z,7Z,10Z,13Z,16Z,19Z)/22:2(13Z,16Z)); TG(20:0/22:6(4Z,7Z,10Z,13Z,16Z,19Z)/22:4(7Z,10Z,13Z,16Z)); TG(20:0/22:6(4Z,7Z,10Z,13Z,16Z,19Z)/22:5(4Z,7Z,10Z,13Z,16Z)); TG(20:0/22:6(4Z,7Z,10Z,13Z,16Z,19Z)/18:3(9Z,12Z,15Z)); TG(20:0/22:6(4Z,7Z,10Z,13Z,16Z,19Z)/18:4(6Z,9Z,12Z,15Z)); TG(20:0/22:6(4Z,7Z,10Z,13Z,16Z,19Z)/20:4(8Z,11Z,14Z,17Z)); TG(20:0/22:6(4Z,7Z,10Z,13Z,16Z,19Z)/20:5(5Z,8Z,11Z,14Z,17Z)); TG(20:0/22:6(4Z,7Z,10Z,13Z,16Z,19Z)/22:5(7Z,10Z,13Z,16Z,19Z)); TG(20:0/22:6(4Z,7Z,10Z,13Z,16Z,19Z)/22:6(4Z,7Z,10Z,13Z,16Z,19Z)); TG(20:0/22:6(4Z,7Z,10Z,13Z,16Z,19Z)/O-18:0); TG(20:0/O-18:0/20:0); TG(20:0/O-18:0/22:0); TG(20:0/O-18:0/24:0); TG(20:0/O-18:0/14:1(9Z)); TG(20:0/O-18:0/16:1(9Z)); TG(20:0/O-18:0/18:1(11Z)); TG(20:0/O-18:0/18:1(9Z)); TG(20:0/O-18:0/20:1(11Z)); TG(20:0/O-18:0/20:3(5Z,8Z,11Z)); TG(20:0/O-18:0/22:1(13Z)); TG(20:0/O-18:0/24:1(15Z)); TG(20:0/O-18:0/18:2(9Z,12Z)); TG(20:0/O-18:0/18:3(6Z,9Z,12Z)); TG(20:0/O-18:0/20:2n6); TG(20:0/O-18:0/20:3n6); TG(20:0/O-18:0/20:4(5Z,8Z,11Z,14Z)); TG(20:0/O-18:0/22:2(13Z,16Z)); TG(20:0/O-18:0/22:4(7Z,10Z,13Z,16Z)); TG(20:0/O-18:0/22:5(4Z,7Z,10Z,13Z,16Z)); TG(20:0/O-18:0/18:3(9Z,12Z,15Z)); TG(20:0/O-18:0/18:4(6Z,9Z,12Z,15Z)); TG(20:0/O-18:0/20:4(8Z,11Z,14Z,17Z)); TG(20:0/O-18:0/20:5(5Z,8Z,11Z,14Z,17Z)); TG(20:0/O-18:0/22:5(7Z,10Z,13Z,16Z,19Z)); TG(20:0/O-18:0/22:6(4Z,7Z,10Z,13Z,16Z,19Z)); TG(22:0/14:0/22:0); TG(22:0/14:0/24:0); TG(22:0/14:0/14:1(9Z)); TG(22:0/14:0/16:1(9Z)); TG(22:0/14:0/18:1(11Z)); TG(22:0/14:0/18:1(9Z)); TG(22:0/14:0/20:1(11Z)); TG(22:0/14:0/20:3(5Z,8Z,11Z)); TG(22:0/14:0/22:1(13Z)); TG(22:0/14:0/24:1(15Z)); TG(22:0/14:0/18:2(9Z,12Z)); TG(22:0/14:0/18:3(6Z,9Z,12Z)); TG(22:0/14:0/20:2n6); TG(22:0/14:0/20:3n6); TG(22:0/14:0/20:4(5Z,8Z,11Z,14Z)); TG(22:0/14:0/22:2(13Z,16Z)); TG(22:0/14:0/22:4(7Z,10Z,13Z,16Z)); TG(22:0/14:0/22:5(4Z,7Z,10Z,13Z,16Z)); TG(22:0/14:0/18:3(9Z,12Z,15Z)); TG(22:0/14:0/18:4(6Z,9Z,12Z,15Z)); TG(22:0/14:0/20:4(8Z,11Z,14Z,17Z)); TG(22:0/14:0/20:5(5Z,8Z,11Z,14Z,17Z)); TG(22:0/14:0/22:5(7Z,10Z,13Z,16Z,19Z)); TG(22:0/14:0/22:6(4Z,7Z,10Z,13Z,16Z,19Z)); TG(22:0/14:0/O-18:0); TG(22:0/15:0/22:0); TG(22:0/15:0/24:0); TG(22:0/15:0/14:1(9Z)); TG(22:0/15:0/16:1(9Z)); TG(22:0/15:0/18:1(11Z)); TG(22:0/15:0/18:1(9Z)); TG(22:0/15:0/20:1(11Z)); TG(22:0/15:0/20:3(5Z,8Z,11Z)); TG(22:0/15:0/22:1(13Z)); TG(22:0/15:0/24:1(15Z)); TG(22:0/15:0/18:2(9Z,12Z)); TG(22:0/15:0/18:3(6Z,9Z,12Z)); TG(22:0/15:0/20:2n6); TG(22:0/15:0/20:3n6); TG(22:0/15:0/20:4(5Z,8Z,11Z,14Z)); TG(22:0/15:0/22:2(13Z,16Z)); TG(22:0/15:0/22:4(7Z,10Z,13Z,16Z)); TG(22:0/15:0/22:5(4Z,7Z,10Z,13Z,16Z)); TG(22:0/15:0/18:3(9Z,12Z,15Z)); TG(22:0/15:0/18:4(6Z,9Z,12Z,15Z)); TG(22:0/15:0/20:4(8Z,11Z,14Z,17Z)); TG(22:0/15:0/20:5(5Z,8Z,11Z,14Z,17Z)); TG(22:0/15:0/22:5(7Z,10Z,13Z,16Z,19Z)); TG(22:0/15:0/22:6(4Z,7Z,10Z,13Z,16Z,19Z)); TG(22:0/15:0/O-18:0); TG(22:0/16:0/22:0); TG(22:0/16:0/24:0); TG(22:0/16:0/14:1(9Z)); TG(22:0/16:0/16:1(9Z)); TG(22:0/16:0/18:1(11Z)); TG(22:0/16:0/18:1(9Z)); TG(22:0/16:0/20:1(11Z)); TG(22:0/16:0/20:3(5Z,8Z,11Z)); TG(22:0/16:0/22:1(13Z)); TG(22:0/16:0/24:1(15Z)); TG(22:0/16:0/18:2(9Z,12Z)); TG(22:0/16:0/18:3(6Z,9Z,12Z)); TG(22:0/16:0/20:2n6); TG(22:0/16:0/20:3n6); TG(22:0/16:0/20:4(5Z,8Z,11Z,14Z)); TG(22:0/16:0/22:2(13Z,16Z)); TG(22:0/16:0/22:4(7Z,10Z,13Z,16Z)); TG(22:0/16:0/22:5(4Z,7Z,10Z,13Z,16Z)); TG(22:0/16:0/18:3(9Z,12Z,15Z)); TG(22:0/16:0/18:4(6Z,9Z,12Z,15Z)); TG(22:0/16:0/20:4(8Z,11Z,14Z,17Z)); TG(22:0/16:0/20:5(5Z,8Z,11Z,14Z,17Z)); TG(22:0/16:0/22:5(7Z,10Z,13Z,16Z,19Z)); TG(22:0/16:0/22:6(4Z,7Z,10Z,13Z,16Z,19Z)); TG(22:0/16:0/O-18:0); TG(22:0/18:0/22:0); TG(22:0/18:0/24:0); TG(22:0/18:0/14:1(9Z)); TG(22:0/18:0/16:1(9Z)); TG(22:0/18:0/18:1(11Z)); TG(22:0/18:0/18:1(9Z)); TG(22:0/18:0/20:1(11Z)); TG(22:0/18:0/20:3(5Z,8Z,11Z)); TG(22:0/18:0/22:1(13Z)); TG(22:0/18:0/24:1(15Z)); TG(22:0/18:0/18:2(9Z,12Z)); TG(22:0/18:0/18:3(6Z,9Z,12Z)); TG(22:0/18:0/20:2n6); TG(22:0/18:0/20:3n6); TG(22:0/18:0/20:4(5Z,8Z,11Z,14Z)); TG(22:0/18:0/22:2(13Z,16Z)); TG(22:0/18:0/22:4(7Z,10Z,13Z,16Z)); TG(22:0/18:0/22:5(4Z,7Z,10Z,13Z,16Z)); TG(22:0/18:0/18:3(9Z,12Z,15Z)); TG(22:0/18:0/18:4(6Z,9Z,12Z,15Z)); TG(22:0/18:0/20:4(8Z,11Z,14Z,17Z)); TG(22:0/18:0/20:5(5Z,8Z,11Z,14Z,17Z)); TG(22:0/18:0/22:5(7Z,10Z,13Z,16Z,19Z)); TG(22:0/18:0/22:6(4Z,7Z,10Z,13Z,16Z,19Z)); TG(22:0/18:0/O-18:0); TG(22:0/20:0/22:0); TG(22:0/20:0/24:0); TG(22:0/20:0/14:1(9Z)); TG(22:0/20:0/16:1(9Z)); TG(22:0/20:0/18:1(11Z)); TG(22:0/20:0/18:1(9Z)); TG(22:0/20:0/20:1(11Z)); TG(22:0/20:0/20:3(5Z,8Z,11Z)); TG(22:0/20:0/22:1(13Z)); TG(22:0/20:0/24:1(15Z)); TG(22:0/20:0/18:2(9Z,12Z)); TG(22:0/20:0/18:3(6Z,9Z,12Z)); TG(22:0/20:0/20:2n6); TG(22:0/20:0/20:3n6); TG(22:0/20:0/20:4(5Z,8Z,11Z,14Z)); TG(22:0/20:0/22:2(13Z,16Z)); TG(22:0/20:0/22:4(7Z,10Z,13Z,16Z)); TG(22:0/20:0/22:5(4Z,7Z,10Z,13Z,16Z)); TG(22:0/20:0/18:3(9Z,12Z,15Z)); TG(22:0/20:0/18:4(6Z,9Z,12Z,15Z)); TG(22:0/20:0/20:4(8Z,11Z,14Z,17Z)); TG(22:0/20:0/20:5(5Z,8Z,11Z,14Z,17Z)); TG(22:0/20:0/22:5(7Z,10Z,13Z,16Z,19Z)); TG(22:0/20:0/22:6(4Z,7Z,10Z,13Z,16Z,19Z)); TG(22:0/20:0/O-18:0); TG(22:0/22:0/22:0); TG(22:0/22:0/24:0); TG(22:0/22:0/14:1(9Z)); TG(22:0/22:0/16:1(9Z)); TG(22:0/22:0/18:1(11Z)); TG(22:0/22:0/18:1(9Z)); TG(22:0/22:0/20:1(11Z)); TG(22:0/22:0/20:3(5Z,8Z,11Z)); TG(22:0/22:0/22:1(13Z)); TG(22:0/22:0/24:1(15Z)); TG(22:0/22:0/18:2(9Z,12Z)); TG(22:0/22:0/18:3(6Z,9Z,12Z)); TG(22:0/22:0/20:2n6); TG(22:0/22:0/20:3n6); TG(22:0/22:0/20:4(5Z,8Z,11Z,14Z)); TG(22:0/22:0/22:2(13Z,16Z)); TG(22:0/22:0/22:4(7Z,10Z,13Z,16Z)); TG(22:0/22:0/22:5(4Z,7Z,10Z,13Z,16Z)); TG(22:0/22:0/18:3(9Z,12Z,15Z)); TG(22:0/22:0/18:4(6Z,9Z,12Z,15Z)); TG(22:0/22:0/20:4(8Z,11Z,14Z,17Z)); TG(22:0/22:0/20:5(5Z,8Z,11Z,14Z,17Z)); TG(22:0/22:0/22:5(7Z,10Z,13Z,16Z,19Z)); TG(22:0/22:0/22:6(4Z,7Z,10Z,13Z,16Z,19Z)); TG(22:0/22:0/O-18:0); TG(22:0/24:0/22:0); TG(22:0/24:0/24:0); TG(22:0/24:0/14:1(9Z)); TG(22:0/24:0/16:1(9Z)); TG(22:0/24:0/18:1(11Z)); TG(22:0/24:0/18:1(9Z)); TG(22:0/24:0/20:1(11Z)); TG(22:0/24:0/20:3(5Z,8Z,11Z)); TG(22:0/24:0/22:1(13Z)); TG(22:0/24:0/24:1(15Z)); TG(22:0/24:0/18:2(9Z,12Z)); TG(22:0/24:0/18:3(6Z,9Z,12Z)); TG(22:0/24:0/20:2n6); TG(22:0/24:0/20:3n6); TG(22:0/24:0/20:4(5Z,8Z,11Z,14Z)); TG(22:0/24:0/22:2(13Z,16Z)); TG(22:0/24:0/22:4(7Z,10Z,13Z,16Z)); TG(22:0/24:0/22:5(4Z,7Z,10Z,13Z,16Z)); TG(22:0/24:0/18:3(9Z,12Z,15Z)); TG(22:0/24:0/18:4(6Z,9Z,12Z,15Z)); TG(22:0/24:0/20:4(8Z,11Z,14Z,17Z)); TG(22:0/24:0/20:5(5Z,8Z,11Z,14Z,17Z)); TG(22:0/24:0/22:5(7Z,10Z,13Z,16Z,19Z)); TG(22:0/24:0/22:6(4Z,7Z,10Z,13Z,16Z,19Z)); TG(22:0/24:0/O-18:0); TG(22:0/14:1(9Z)/22:0); TG(22:0/14:1(9Z)/24:0); TG(22:0/14:1(9Z)/14:1(9Z)); TG(22:0/14:1(9Z)/16:1(9Z)); TG(22:0/14:1(9Z)/18:1(11Z)); TG(22:0/14:1(9Z)/18:1(9Z)); TG(22:0/14:1(9Z)/20:1(11Z)); TG(22:0/14:1(9Z)/20:3(5Z,8Z,11Z)); TG(22:0/14:1(9Z)/22:1(13Z)); TG(22:0/14:1(9Z)/24:1(15Z)); TG(22:0/14:1(9Z)/18:2(9Z,12Z)); TG(22:0/14:1(9Z)/18:3(6Z,9Z,12Z)); TG(22:0/14:1(9Z)/20:2n6); TG(22:0/14:1(9Z)/20:3n6); TG(22:0/14:1(9Z)/20:4(5Z,8Z,11Z,14Z)); TG(22:0/14:1(9Z)/22:2(13Z,16Z)); TG(22:0/14:1(9Z)/22:4(7Z,10Z,13Z,16Z)); TG(22:0/14:1(9Z)/22:5(4Z,7Z,10Z,13Z,16Z)); TG(22:0/14:1(9Z)/18:3(9Z,12Z,15Z)); TG(22:0/14:1(9Z)/18:4(6Z,9Z,12Z,15Z)); TG(22:0/14:1(9Z)/20:4(8Z,11Z,14Z,17Z)); TG(22:0/14:1(9Z)/20:5(5Z,8Z,11Z,14Z,17Z)); TG(22:0/14:1(9Z)/22:5(7Z,10Z,13Z,16Z,19Z)); TG(22:0/14:1(9Z)/22:6(4Z,7Z,10Z,13Z,16Z,19Z)); TG(22:0/14:1(9Z)/O-18:0); TG(22:0/16:1(9Z)/22:0); TG(22:0/16:1(9Z)/24:0); TG(22:0/16:1(9Z)/14:1(9Z)); TG(22:0/16:1(9Z)/16:1(9Z)); TG(22:0/16:1(9Z)/18:1(11Z)); TG(22:0/16:1(9Z)/18:1(9Z)); TG(22:0/16:1(9Z)/20:1(11Z)); TG(22:0/16:1(9Z)/20:3(5Z,8Z,11Z)); TG(22:0/16:1(9Z)/22:1(13Z)); TG(22:0/16:1(9Z)/24:1(15Z)); TG(22:0/16:1(9Z)/18:2(9Z,12Z)); TG(22:0/16:1(9Z)/18:3(6Z,9Z,12Z)); TG(22:0/16:1(9Z)/20:2n6); TG(22:0/16:1(9Z)/20:3n6); TG(22:0/16:1(9Z)/20:4(5Z,8Z,11Z,14Z)); TG(22:0/16:1(9Z)/22:2(13Z,16Z)); TG(22:0/16:1(9Z)/22:4(7Z,10Z,13Z,16Z)); TG(22:0/16:1(9Z)/22:5(4Z,7Z,10Z,13Z,16Z)); TG(22:0/16:1(9Z)/18:3(9Z,12Z,15Z)); TG(22:0/16:1(9Z)/18:4(6Z,9Z,12Z,15Z)); TG(22:0/16:1(9Z)/20:4(8Z,11Z,14Z,17Z)); TG(22:0/16:1(9Z)/20:5(5Z,8Z,11Z,14Z,17Z)); TG(22:0/16:1(9Z)/22:5(7Z,10Z,13Z,16Z,19Z)); TG(22:0/16:1(9Z)/22:6(4Z,7Z,10Z,13Z,16Z,19Z)); TG(22:0/16:1(9Z)/O-18:0); TG(22:0/18:1(11Z)/22:0); TG(22:0/18:1(11Z)/24:0); TG(22:0/18:1(11Z)/14:1(9Z)); TG(22:0/18:1(11Z)/16:1(9Z)); TG(22:0/18:1(11Z)/18:1(11Z)); TG(22:0/18:1(11Z)/18:1(9Z)); TG(22:0/18:1(11Z)/20:1(11Z)); TG(22:0/18:1(11Z)/20:3(5Z,8Z,11Z)); TG(22:0/18:1(11Z)/22:1(13Z)); TG(22:0/18:1(11Z)/24:1(15Z)); TG(22:0/18:1(11Z)/18:2(9Z,12Z)); TG(22:0/18:1(11Z)/18:3(6Z,9Z,12Z)); TG(22:0/18:1(11Z)/20:2n6); TG(22:0/18:1(11Z)/20:3n6); TG(22:0/18:1(11Z)/20:4(5Z,8Z,11Z,14Z)); TG(22:0/18:1(11Z)/22:2(13Z,16Z)); TG(22:0/18:1(11Z)/22:4(7Z,10Z,13Z,16Z)); TG(22:0/18:1(11Z)/22:5(4Z,7Z,10Z,13Z,16Z)); TG(22:0/18:1(11Z)/18:3(9Z,12Z,15Z)); TG(22:0/18:1(11Z)/18:4(6Z,9Z,12Z,15Z)); TG(22:0/18:1(11Z)/20:4(8Z,11Z,14Z,17Z)); TG(22:0/18:1(11Z)/20:5(5Z,8Z,11Z,14Z,17Z)); TG(22:0/18:1(11Z)/22:5(7Z,10Z,13Z,16Z,19Z)); TG(22:0/18:1(11Z)/22:6(4Z,7Z,10Z,13Z,16Z,19Z)); TG(22:0/18:1(11Z)/O-18:0); TG(22:0/18:1(9Z)/22:0); TG(22:0/18:1(9Z)/24:0); TG(22:0/18:1(9Z)/14:1(9Z)); TG(22:0/18:1(9Z)/16:1(9Z)); TG(22:0/18:1(9Z)/18:1(11Z)); TG(22:0/18:1(9Z)/18:1(9Z)); TG(22:0/18:1(9Z)/20:1(11Z)); TG(22:0/18:1(9Z)/20:3(5Z,8Z,11Z)); TG(22:0/18:1(9Z)/22:1(13Z)); TG(22:0/18:1(9Z)/24:1(15Z)); TG(22:0/18:1(9Z)/18:2(9Z,12Z)); TG(22:0/18:1(9Z)/18:3(6Z,9Z,12Z)); TG(22:0/18:1(9Z)/20:2n6); TG(22:0/18:1(9Z)/20:3n6); TG(22:0/18:1(9Z)/20:4(5Z,8Z,11Z,14Z)); TG(22:0/18:1(9Z)/22:2(13Z,16Z)); TG(22:0/18:1(9Z)/22:4(7Z,10Z,13Z,16Z)); TG(22:0/18:1(9Z)/22:5(4Z,7Z,10Z,13Z,16Z)); TG(22:0/18:1(9Z)/18:3(9Z,12Z,15Z)); TG(22:0/18:1(9Z)/18:4(6Z,9Z,12Z,15Z)); TG(22:0/18:1(9Z)/20:4(8Z,11Z,14Z,17Z)); TG(22:0/18:1(9Z)/20:5(5Z,8Z,11Z,14Z,17Z)); TG(22:0/18:1(9Z)/22:5(7Z,10Z,13Z,16Z,19Z)); TG(22:0/18:1(9Z)/22:6(4Z,7Z,10Z,13Z,16Z,19Z)); TG(22:0/18:1(9Z)/O-18:0); TG(22:0/20:1(11Z)/22:0); TG(22:0/20:1(11Z)/24:0); TG(22:0/20:1(11Z)/14:1(9Z)); TG(22:0/20:1(11Z)/16:1(9Z)); TG(22:0/20:1(11Z)/18:1(11Z)); TG(22:0/20:1(11Z)/18:1(9Z)); TG(22:0/20:1(11Z)/20:1(11Z)); TG(22:0/20:1(11Z)/20:3(5Z,8Z,11Z)); TG(22:0/20:1(11Z)/22:1(13Z)); TG(22:0/20:1(11Z)/24:1(15Z)); TG(22:0/20:1(11Z)/18:2(9Z,12Z)); TG(22:0/20:1(11Z)/18:3(6Z,9Z,12Z)); TG(22:0/20:1(11Z)/20:2n6); TG(22:0/20:1(11Z)/20:3n6); TG(22:0/20:1(11Z)/20:4(5Z,8Z,11Z,14Z)); TG(22:0/20:1(11Z)/22:2(13Z,16Z)); TG(22:0/20:1(11Z)/22:4(7Z,10Z,13Z,16Z)); TG(22:0/20:1(11Z)/22:5(4Z,7Z,10Z,13Z,16Z)); TG(22:0/20:1(11Z)/18:3(9Z,12Z,15Z)); TG(22:0/20:1(11Z)/18:4(6Z,9Z,12Z,15Z)); TG(22:0/20:1(11Z)/20:4(8Z,11Z,14Z,17Z)); TG(22:0/20:1(11Z)/20:5(5Z,8Z,11Z,14Z,17Z)); TG(22:0/20:1(11Z)/22:5(7Z,10Z,13Z,16Z,19Z)); TG(22:0/20:1(11Z)/22:6(4Z,7Z,10Z,13Z,16Z,19Z)); TG(22:0/20:1(11Z)/O-18:0); TG(22:0/20:3(5Z,8Z,11Z)/22:0); TG(22:0/20:3(5Z,8Z,11Z)/24:0); TG(22:0/20:3(5Z,8Z,11Z)/14:1(9Z)); TG(22:0/20:3(5Z,8Z,11Z)/16:1(9Z)); TG(22:0/20:3(5Z,8Z,11Z)/18:1(11Z)); TG(22:0/20:3(5Z,8Z,11Z)/18:1(9Z)); TG(22:0/20:3(5Z,8Z,11Z)/20:1(11Z)); TG(22:0/20:3(5Z,8Z,11Z)/20:3(5Z,8Z,11Z)); TG(22:0/20:3(5Z,8Z,11Z)/22:1(13Z)); TG(22:0/20:3(5Z,8Z,11Z)/24:1(15Z)); TG(22:0/20:3(5Z,8Z,11Z)/18:2(9Z,12Z)); TG(22:0/20:3(5Z,8Z,11Z)/18:3(6Z,9Z,12Z)); TG(22:0/20:3(5Z,8Z,11Z)/20:2n6); TG(22:0/20:3(5Z,8Z,11Z)/20:3n6); TG(22:0/20:3(5Z,8Z,11Z)/20:4(5Z,8Z,11Z,14Z)); TG(22:0/20:3(5Z,8Z,11Z)/22:2(13Z,16Z)); TG(22:0/20:3(5Z,8Z,11Z)/22:4(7Z,10Z,13Z,16Z)); TG(22:0/20:3(5Z,8Z,11Z)/22:5(4Z,7Z,10Z,13Z,16Z)); TG(22:0/20:3(5Z,8Z,11Z)/18:3(9Z,12Z,15Z)); TG(22:0/20:3(5Z,8Z,11Z)/18:4(6Z,9Z,12Z,15Z)); TG(22:0/20:3(5Z,8Z,11Z)/20:4(8Z,11Z,14Z,17Z)); TG(22:0/20:3(5Z,8Z,11Z)/20:5(5Z,8Z,11Z,14Z,17Z)); TG(22:0/20:3(5Z,8Z,11Z)/22:5(7Z,10Z,13Z,16Z,19Z)); TG(22:0/20:3(5Z,8Z,11Z)/22:6(4Z,7Z,10Z,13Z,16Z,19Z)); TG(22:0/20:3(5Z,8Z,11Z)/O-18:0); TG(22:0/22:1(13Z)/22:0); TG(22:0/22:1(13Z)/24:0); TG(22:0/22:1(13Z)/14:1(9Z)); TG(22:0/22:1(13Z)/16:1(9Z)); TG(22:0/22:1(13Z)/18:1(11Z)); TG(22:0/22:1(13Z)/18:1(9Z)); TG(22:0/22:1(13Z)/20:1(11Z)); TG(22:0/22:1(13Z)/20:3(5Z,8Z,11Z)); TG(22:0/22:1(13Z)/22:1(13Z)); TG(22:0/22:1(13Z)/24:1(15Z)); TG(22:0/22:1(13Z)/18:2(9Z,12Z)); TG(22:0/22:1(13Z)/18:3(6Z,9Z,12Z)); TG(22:0/22:1(13Z)/20:2n6); TG(22:0/22:1(13Z)/20:3n6); TG(22:0/22:1(13Z)/20:4(5Z,8Z,11Z,14Z)); TG(22:0/22:1(13Z)/22:2(13Z,16Z)); TG(22:0/22:1(13Z)/22:4(7Z,10Z,13Z,16Z)); TG(22:0/22:1(13Z)/22:5(4Z,7Z,10Z,13Z,16Z)); TG(22:0/22:1(13Z)/18:3(9Z,12Z,15Z)); TG(22:0/22:1(13Z)/18:4(6Z,9Z,12Z,15Z)); TG(22:0/22:1(13Z)/20:4(8Z,11Z,14Z,17Z)); TG(22:0/22:1(13Z)/20:5(5Z,8Z,11Z,14Z,17Z)); TG(22:0/22:1(13Z)/22:5(7Z,10Z,13Z,16Z,19Z)); TG(22:0/22:1(13Z)/22:6(4Z,7Z,10Z,13Z,16Z,19Z)); TG(22:0/22:1(13Z)/O-18:0); TG(22:0/24:1(15Z)/22:0); TG(22:0/24:1(15Z)/24:0); TG(22:0/24:1(15Z)/14:1(9Z)); TG(22:0/24:1(15Z)/16:1(9Z)); TG(22:0/24:1(15Z)/18:1(11Z)); TG(22:0/24:1(15Z)/18:1(9Z)); TG(22:0/24:1(15Z)/20:1(11Z)); TG(22:0/24:1(15Z)/20:3(5Z,8Z,11Z)); TG(22:0/24:1(15Z)/22:1(13Z)); TG(22:0/24:1(15Z)/24:1(15Z)); TG(22:0/24:1(15Z)/18:2(9Z,12Z)); TG(22:0/24:1(15Z)/18:3(6Z,9Z,12Z)); TG(22:0/24:1(15Z)/20:2n6); TG(22:0/24:1(15Z)/20:3n6); TG(22:0/24:1(15Z)/20:4(5Z,8Z,11Z,14Z)); TG(22:0/24:1(15Z)/22:2(13Z,16Z)); TG(22:0/24:1(15Z)/22:4(7Z,10Z,13Z,16Z)); TG(22:0/24:1(15Z)/22:5(4Z,7Z,10Z,13Z,16Z)); TG(22:0/24:1(15Z)/18:3(9Z,12Z,15Z)); TG(22:0/24:1(15Z)/18:4(6Z,9Z,12Z,15Z)); TG(22:0/24:1(15Z)/20:4(8Z,11Z,14Z,17Z)); TG(22:0/24:1(15Z)/20:5(5Z,8Z,11Z,14Z,17Z)); TG(22:0/24:1(15Z)/22:5(7Z,10Z,13Z,16Z,19Z)); TG(22:0/24:1(15Z)/22:6(4Z,7Z,10Z,13Z,16Z,19Z)); TG(22:0/24:1(15Z)/O-18:0); TG(22:0/18:2(9Z,12Z)/22:0); TG(22:0/18:2(9Z,12Z)/24:0); TG(22:0/18:2(9Z,12Z)/14:1(9Z)); TG(22:0/18:2(9Z,12Z)/16:1(9Z)); TG(22:0/18:2(9Z,12Z)/18:1(11Z)); TG(22:0/18:2(9Z,12Z)/18:1(9Z)); TG(22:0/18:2(9Z,12Z)/20:1(11Z)); TG(22:0/18:2(9Z,12Z)/20:3(5Z,8Z,11Z)); TG(22:0/18:2(9Z,12Z)/22:1(13Z)); TG(22:0/18:2(9Z,12Z)/24:1(15Z)); TG(22:0/18:2(9Z,12Z)/18:2(9Z,12Z)); TG(22:0/18:2(9Z,12Z)/18:3(6Z,9Z,12Z)); TG(22:0/18:2(9Z,12Z)/20:2n6); TG(22:0/18:2(9Z,12Z)/20:3n6); TG(22:0/18:2(9Z,12Z)/20:4(5Z,8Z,11Z,14Z)); TG(22:0/18:2(9Z,12Z)/22:2(13Z,16Z)); TG(22:0/18:2(9Z,12Z)/22:4(7Z,10Z,13Z,16Z)); TG(22:0/18:2(9Z,12Z)/22:5(4Z,7Z,10Z,13Z,16Z)); TG(22:0/18:2(9Z,12Z)/18:3(9Z,12Z,15Z)); TG(22:0/18:2(9Z,12Z)/18:4(6Z,9Z,12Z,15Z)); TG(22:0/18:2(9Z,12Z)/20:4(8Z,11Z,14Z,17Z)); TG(22:0/18:2(9Z,12Z)/20:5(5Z,8Z,11Z,14Z,17Z)); TG(22:0/18:2(9Z,12Z)/22:5(7Z,10Z,13Z,16Z,19Z)); TG(22:0/18:2(9Z,12Z)/22:6(4Z,7Z,10Z,13Z,16Z,19Z)); TG(22:0/18:2(9Z,12Z)/O-18:0); TG(22:0/18:3(6Z,9Z,12Z)/22:0); TG(22:0/18:3(6Z,9Z,12Z)/24:0); TG(22:0/18:3(6Z,9Z,12Z)/14:1(9Z)); TG(22:0/18:3(6Z,9Z,12Z)/16:1(9Z)); TG(22:0/18:3(6Z,9Z,12Z)/18:1(11Z)); TG(22:0/18:3(6Z,9Z,12Z)/18:1(9Z)); TG(22:0/18:3(6Z,9Z,12Z)/20:1(11Z)); TG(22:0/18:3(6Z,9Z,12Z)/20:3(5Z,8Z,11Z)); TG(22:0/18:3(6Z,9Z,12Z)/22:1(13Z)); TG(22:0/18:3(6Z,9Z,12Z)/24:1(15Z)); TG(22:0/18:3(6Z,9Z,12Z)/18:2(9Z,12Z)); TG(22:0/18:3(6Z,9Z,12Z)/18:3(6Z,9Z,12Z)); TG(22:0/18:3(6Z,9Z,12Z)/20:2n6); TG(22:0/18:3(6Z,9Z,12Z)/20:3n6); TG(22:0/18:3(6Z,9Z,12Z)/20:4(5Z,8Z,11Z,14Z)); TG(22:0/18:3(6Z,9Z,12Z)/22:2(13Z,16Z)); TG(22:0/18:3(6Z,9Z,12Z)/22:4(7Z,10Z,13Z,16Z)); TG(22:0/18:3(6Z,9Z,12Z)/22:5(4Z,7Z,10Z,13Z,16Z)); TG(22:0/18:3(6Z,9Z,12Z)/18:3(9Z,12Z,15Z)); TG(22:0/18:3(6Z,9Z,12Z)/18:4(6Z,9Z,12Z,15Z)); TG(22:0/18:3(6Z,9Z,12Z)/20:4(8Z,11Z,14Z,17Z)); TG(22:0/18:3(6Z,9Z,12Z)/20:5(5Z,8Z,11Z,14Z,17Z)); TG(22:0/18:3(6Z,9Z,12Z)/22:5(7Z,10Z,13Z,16Z,19Z)); TG(22:0/18:3(6Z,9Z,12Z)/22:6(4Z,7Z,10Z,13Z,16Z,19Z)); TG(22:0/18:3(6Z,9Z,12Z)/O-18:0); TG(22:0/20:2n6/22:0); TG(22:0/20:2n6/24:0); TG(22:0/20:2n6/14:1(9Z)); TG(22:0/20:2n6/16:1(9Z)); TG(22:0/20:2n6/18:1(11Z)); TG(22:0/20:2n6/18:1(9Z)); TG(22:0/20:2n6/20:1(11Z)); TG(22:0/20:2n6/20:3(5Z,8Z,11Z)); TG(22:0/20:2n6/22:1(13Z)); TG(22:0/20:2n6/24:1(15Z)); TG(22:0/20:2n6/18:2(9Z,12Z)); TG(22:0/20:2n6/18:3(6Z,9Z,12Z)); TG(22:0/20:2n6/20:2n6); TG(22:0/20:2n6/20:3n6); TG(22:0/20:2n6/20:4(5Z,8Z,11Z,14Z)); TG(22:0/20:2n6/22:2(13Z,16Z)); TG(22:0/20:2n6/22:4(7Z,10Z,13Z,16Z)); TG(22:0/20:2n6/22:5(4Z,7Z,10Z,13Z,16Z)); TG(22:0/20:2n6/18:3(9Z,12Z,15Z)); TG(22:0/20:2n6/18:4(6Z,9Z,12Z,15Z)); TG(22:0/20:2n6/20:4(8Z,11Z,14Z,17Z)); TG(22:0/20:2n6/20:5(5Z,8Z,11Z,14Z,17Z)); TG(22:0/20:2n6/22:5(7Z,10Z,13Z,16Z,19Z)); TG(22:0/20:2n6/22:6(4Z,7Z,10Z,13Z,16Z,19Z)); TG(22:0/20:2n6/O-18:0); TG(22:0/20:3n6/22:0); TG(22:0/20:3n6/24:0); TG(22:0/20:3n6/14:1(9Z)); TG(22:0/20:3n6/16:1(9Z)); TG(22:0/20:3n6/18:1(11Z)); TG(22:0/20:3n6/18:1(9Z)); TG(22:0/20:3n6/20:1(11Z)); TG(22:0/20:3n6/20:3(5Z,8Z,11Z)); TG(22:0/20:3n6/22:1(13Z)); TG(22:0/20:3n6/24:1(15Z)); TG(22:0/20:3n6/18:2(9Z,12Z)); TG(22:0/20:3n6/18:3(6Z,9Z,12Z)); TG(22:0/20:3n6/20:2n6); TG(22:0/20:3n6/20:3n6); TG(22:0/20:3n6/20:4(5Z,8Z,11Z,14Z)); TG(22:0/20:3n6/22:2(13Z,16Z)); TG(22:0/20:3n6/22:4(7Z,10Z,13Z,16Z)); TG(22:0/20:3n6/22:5(4Z,7Z,10Z,13Z,16Z)); TG(22:0/20:3n6/18:3(9Z,12Z,15Z)); TG(22:0/20:3n6/18:4(6Z,9Z,12Z,15Z)); TG(22:0/20:3n6/20:4(8Z,11Z,14Z,17Z)); TG(22:0/20:3n6/20:5(5Z,8Z,11Z,14Z,17Z)); TG(22:0/20:3n6/22:5(7Z,10Z,13Z,16Z,19Z)); TG(22:0/20:3n6/22:6(4Z,7Z,10Z,13Z,16Z,19Z)); TG(22:0/20:3n6/O-18:0); TG(22:0/20:4(5Z,8Z,11Z,14Z)/22:0); TG(22:0/20:4(5Z,8Z,11Z,14Z)/24:0); TG(22:0/20:4(5Z,8Z,11Z,14Z)/14:1(9Z)); TG(22:0/20:4(5Z,8Z,11Z,14Z)/16:1(9Z)); TG(22:0/20:4(5Z,8Z,11Z,14Z)/18:1(11Z)); TG(22:0/20:4(5Z,8Z,11Z,14Z)/18:1(9Z)); TG(22:0/20:4(5Z,8Z,11Z,14Z)/20:1(11Z)); TG(22:0/20:4(5Z,8Z,11Z,14Z)/20:3(5Z,8Z,11Z)); TG(22:0/20:4(5Z,8Z,11Z,14Z)/22:1(13Z)); TG(22:0/20:4(5Z,8Z,11Z,14Z)/24:1(15Z)); TG(22:0/20:4(5Z,8Z,11Z,14Z)/18:2(9Z,12Z)); TG(22:0/20:4(5Z,8Z,11Z,14Z)/18:3(6Z,9Z,12Z)); TG(22:0/20:4(5Z,8Z,11Z,14Z)/20:2n6); TG(22:0/20:4(5Z,8Z,11Z,14Z)/20:3n6); TG(22:0/20:4(5Z,8Z,11Z,14Z)/20:4(5Z,8Z,11Z,14Z)); TG(22:0/20:4(5Z,8Z,11Z,14Z)/22:2(13Z,16Z)); TG(22:0/20:4(5Z,8Z,11Z,14Z)/22:4(7Z,10Z,13Z,16Z)); TG(22:0/20:4(5Z,8Z,11Z,14Z)/22:5(4Z,7Z,10Z,13Z,16Z)); TG(22:0/20:4(5Z,8Z,11Z,14Z)/18:3(9Z,12Z,15Z)); TG(22:0/20:4(5Z,8Z,11Z,14Z)/18:4(6Z,9Z,12Z,15Z)); TG(22:0/20:4(5Z,8Z,11Z,14Z)/20:4(8Z,11Z,14Z,17Z)); TG(22:0/20:4(5Z,8Z,11Z,14Z)/20:5(5Z,8Z,11Z,14Z,17Z)); TG(22:0/20:4(5Z,8Z,11Z,14Z)/22:5(7Z,10Z,13Z,16Z,19Z)); TG(22:0/20:4(5Z,8Z,11Z,14Z)/22:6(4Z,7Z,10Z,13Z,16Z,19Z)); TG(22:0/20:4(5Z,8Z,11Z,14Z)/O-18:0); TG(22:0/22:2(13Z,16Z)/22:0); TG(22:0/22:2(13Z,16Z)/24:0); TG(22:0/22:2(13Z,16Z)/14:1(9Z)); TG(22:0/22:2(13Z,16Z)/16:1(9Z)); TG(22:0/22:2(13Z,16Z)/18:1(11Z)); TG(22:0/22:2(13Z,16Z)/18:1(9Z)); TG(22:0/22:2(13Z,16Z)/20:1(11Z)); TG(22:0/22:2(13Z,16Z)/20:3(5Z,8Z,11Z)); TG(22:0/22:2(13Z,16Z)/22:1(13Z)); TG(22:0/22:2(13Z,16Z)/24:1(15Z)); TG(22:0/22:2(13Z,16Z)/18:2(9Z,12Z)); TG(22:0/22:2(13Z,16Z)/18:3(6Z,9Z,12Z)); TG(22:0/22:2(13Z,16Z)/20:2n6); TG(22:0/22:2(13Z,16Z)/20:3n6); TG(22:0/22:2(13Z,16Z)/20:4(5Z,8Z,11Z,14Z)); TG(22:0/22:2(13Z,16Z)/22:2(13Z,16Z)); TG(22:0/22:2(13Z,16Z)/22:4(7Z,10Z,13Z,16Z)); TG(22:0/22:2(13Z,16Z)/22:5(4Z,7Z,10Z,13Z,16Z)); TG(22:0/22:2(13Z,16Z)/18:3(9Z,12Z,15Z)); TG(22:0/22:2(13Z,16Z)/18:4(6Z,9Z,12Z,15Z)); TG(22:0/22:2(13Z,16Z)/20:4(8Z,11Z,14Z,17Z)); TG(22:0/22:2(13Z,16Z)/20:5(5Z,8Z,11Z,14Z,17Z)); TG(22:0/22:2(13Z,16Z)/22:5(7Z,10Z,13Z,16Z,19Z)); TG(22:0/22:2(13Z,16Z)/22:6(4Z,7Z,10Z,13Z,16Z,19Z)); TG(22:0/22:2(13Z,16Z)/O-18:0); TG(22:0/22:4(7Z,10Z,13Z,16Z)/22:0); TG(22:0/22:4(7Z,10Z,13Z,16Z)/24:0); TG(22:0/22:4(7Z,10Z,13Z,16Z)/14:1(9Z)); TG(22:0/22:4(7Z,10Z,13Z,16Z)/16:1(9Z)); TG(22:0/22:4(7Z,10Z,13Z,16Z)/18:1(11Z)); TG(22:0/22:4(7Z,10Z,13Z,16Z)/18:1(9Z)); TG(22:0/22:4(7Z,10Z,13Z,16Z)/20:1(11Z)); TG(22:0/22:4(7Z,10Z,13Z,16Z)/20:3(5Z,8Z,11Z)); TG(22:0/22:4(7Z,10Z,13Z,16Z)/22:1(13Z)); TG(22:0/22:4(7Z,10Z,13Z,16Z)/24:1(15Z)); TG(22:0/22:4(7Z,10Z,13Z,16Z)/18:2(9Z,12Z)); TG(22:0/22:4(7Z,10Z,13Z,16Z)/18:3(6Z,9Z,12Z)); TG(22:0/22:4(7Z,10Z,13Z,16Z)/20:2n6); TG(22:0/22:4(7Z,10Z,13Z,16Z)/20:3n6); TG(22:0/22:4(7Z,10Z,13Z,16Z)/20:4(5Z,8Z,11Z,14Z)); TG(22:0/22:4(7Z,10Z,13Z,16Z)/22:2(13Z,16Z)); TG(22:0/22:4(7Z,10Z,13Z,16Z)/22:4(7Z,10Z,13Z,16Z)); TG(22:0/22:4(7Z,10Z,13Z,16Z)/22:5(4Z,7Z,10Z,13Z,16Z)); TG(22:0/22:4(7Z,10Z,13Z,16Z)/18:3(9Z,12Z,15Z)); TG(22:0/22:4(7Z,10Z,13Z,16Z)/18:4(6Z,9Z,12Z,15Z)); TG(22:0/22:4(7Z,10Z,13Z,16Z)/20:4(8Z,11Z,14Z,17Z)); TG(22:0/22:4(7Z,10Z,13Z,16Z)/20:5(5Z,8Z,11Z,14Z,17Z)); TG(22:0/22:4(7Z,10Z,13Z,16Z)/22:5(7Z,10Z,13Z,16Z,19Z)); TG(22:0/22:4(7Z,10Z,13Z,16Z)/22:6(4Z,7Z,10Z,13Z,16Z,19Z)); TG(22:0/22:4(7Z,10Z,13Z,16Z)/O-18:0); TG(22:0/22:5(4Z,7Z,10Z,13Z,16Z)/22:0); TG(22:0/22:5(4Z,7Z,10Z,13Z,16Z)/24:0); TG(22:0/22:5(4Z,7Z,10Z,13Z,16Z)/14:1(9Z)); TG(22:0/22:5(4Z,7Z,10Z,13Z,16Z)/16:1(9Z)); TG(22:0/22:5(4Z,7Z,10Z,13Z,16Z)/18:1(11Z))